Cardiolipin Biosynthesis CL(18:1(9Z)/18:4(6Z,9Z,12Z,15Z)/22:6(4Z,7Z,10Z,13Z,16Z,19Z)/22:6(4Z,7Z,10Z,13Z,16Z,19Z)) (SMP0215140, PW216833)

Organism: Homo sapiens
Category: Metabolite Pathway / Metabolic

Reactions among these elements:
1. Dihydroxyacetone phosphate + NADH => Glycerol 3-phosphate + NAD; catalyst: Glycerol-3-phosphate dehydrogenase [NAD(+)], cytoplasmic (GPD1)
2. Oleoyl-CoA + Glycerol 3-phosphate => Coenzyme A + LysoPA(18:1(9Z)/0:0); catalyst: Glycerol-3-phosphate acyltransferase (GPAM), glycerol-3-phosphate acyltransferase
3. LysoPA(18:1(9Z)/0:0) + Stearidonoyl-CoA => Coenzyme A + PA(18:1(9Z)/18:4(6Z,9Z,12Z,15Z)); catalyst: 1-Acyl-sn-glycerol-3-phosphate acyltransferase epsilon

Proteins:
Glycerol-3-phosphate dehydrogenase [NAD(+)], cytoplasmic (GPD1, P21695); 1-Acyl-sn-glycerol-3-phosphate acyltransferase epsilon (AGPAT5, Q9NUQ2); Phosphatidate cytidylyltransferase 2 (CDS2, O95674); CDP-diacylglycerol--glycerol-3-phosphate 3-phosphatidyltransferase, mitochondrial (PGS1, Q32NB8); Phosphatidylglycerophosphatase and protein-tyrosine phosphatase 1 (PTPMT1, Q8WUK0); Cardiolipin synthase (CRLS1, Q9UJA2); Glycerol-3-phosphate acyltransferase

Genes in the diagram:
GPAM

Metabolites:
CDP-DG(22:6(4Z,7Z,10Z,13Z,16Z,19Z)/22:6(4Z,7Z,10Z,13Z,16Z,19Z)); Coenzyme A; Cytidine monophosphate; Cytidine triphosphate; Dihydroxyacetone phosphate; Glycerol 3-phosphate; Hydrogen Ion; LysoPA(18:1(9Z)/0:0); NAD; NADH; Oleoyl-CoA; PA(18:1(9Z)/18:4(6Z,9Z,12Z,15Z)); PG(16:0/16:0); Phosphate; Pyrophosphate; Stearidonoyl-CoA; Water

Description:
Cardiolipin (CL) is an important component of the inner mitochondrial membrane where it constitutes about 20% of the total lipid composition. It is essential for the optimal function of numerous enzymes that are involved in mitochondrial energy metabolism (Wikipedia). Cardiolipin biosynthesis occurs mainly in the mitochondria, but there also exists an alternative synthesis route for CDP-diacylglycerol that takes place in the endoplasmic reticulum. This second route may supplement this pathway. All membrane-localized enzymes are coloured dark green in the image. First, dihydroxyacetone phosphate (or glycerone phosphate) from glycolysis is used by the cytosolic enzyme glycerol-3-phosphate dehydrogenase [NAD(+)] to synthesize sn-glycerol 3-phosphate. Second, the mitochondrial outer membrane enzyme glycerol-3-phosphate acyltransferase esterifies an acyl-group to the sn-1 position of sn-glycerol 3-phosphate to form 1-acyl-sn-glycerol 3-phosphate (lysophosphatidic acid or LPA). Third, the enzyme 1-acyl-sn-glycerol-3-phosphate acyltransferase converts LPA into phosphatidic acid (PA or 1,2-diacyl-sn-glycerol 3-phosphate) by esterifying an acyl-group to the sn-2 position of the glycerol backbone. PA is then transferred to the inner mitochondrial membrane to continue cardiolipin synthesis. Fourth, magnesium-dependent phosphatidate cytidylyltransferase catalyzes the conversion of PA into CDP-diacylglycerol. Fifth, CDP-diacylglycerol--glycerol-3-phosphate 3-phosphatidyltransferase synthesizes phosphatidylglycerophosphate (PGP). Sixth, phosphatidylglycerophosphatase and protein-tyrosine phosphatase dephosphorylates PGP to form phosphatidylglycerol (PG). Last, cardiolipin synthase catalyzes the synthesis of cardiolipin by transferring a phosphatidyl group from a second CDP-diacylglycerol to PG. It requires a divalent metal cation cofactor.

References:
PMID 16678169, PMID 21173190, PMID 22409430, PMID 18238778, PMID 16460752, PMID 24549054, PMID 7772607, PMID 14702039, PMID 17974005